iCHO2101 (LewisLabUCSD/iCHO3K): TRANSPORT, MITOCHONDRIAL (part 2 of 2)
Organism: an organism or community that the file does not name
320 reactions and 36 genes.

reaction | equation | compartment | EC | gene rule | PMID
24_25DHVITD2tm: 24,25-Dihydroxyvitamin D2 transport from mitochondria | 24R,25-Dihyoxyvitamin D2 [mitochondrion] → 24R,25-Dihyoxyvitamin D2 [cytosol] | several | - | - | -
24_25DHVITD3tm: 24,25-Dihydroxyvitamin D3 transport from mitochondria | (24R)-24,25-dihydroxycalciol [mitochondrion] → (24R)-24,25-dihydroxycalciol [cytosol] | several | - | - | -
25HVITD2tm: 25-hydroxyvitamin D2 transport from mitochondria | 25-Hydroxyvitamin D2 [mitochondrion] ⇌ 25-Hydroxyvitamin D2 [cytosol] | several | - | - | -
25HVITD3tm: 25-hydroxyvitamin D3 transport from mitochondria | Calcidiol; 25-Hydroxyvitamin D3 [mitochondrion] ⇌ Calcidiol; 25-Hydroxyvitamin D3 [cytosol] | several | - | - | -
3AIB_Dtm: transport of 3aib D into mitochondria | D-3-Amino-isobutanoate [cytosol] ⇌ D-3-Amino-isobutanoate [mitochondrion] | several | - | - | -
3AIBtm: 3-amino-isobutyrate transport, mitochondrial | (S)-3-aminoisobutyric acid [mitochondrion] → (S)-3-aminoisobutyric acid [cytosol] | several | - | - | -
3MOBt2im: 3-methyl-2-oxobutanoate mitochondrial transport via proton symport | H+ [cytosol] + 3-methyl-2-oxobutanoate [cytosol] ⇌ H+ [mitochondrion] + 3-methyl-2-oxobutanoate [mitochondrion] | several | - | - | -
3MOPt2im: 3-Methyl-2-oxopentanoate mitochondrial transport via proton symport | H+ [cytosol] + 3-methyl-2-oxopentanoate [cytosol] ⇌ H+ [mitochondrion] + 3-methyl-2-oxopentanoate [mitochondrion] | several | - | - | -
4ABUTtm: 4-aminobutanoate mitochondrial transport via diffusion | 4-Aminobutanoate, GABA [cytosol] ⇌ 4-Aminobutanoate, GABA [mitochondrion] | several | - | - | -
4MOPt2im: 4-methyl-2-oxopentanoate mitochondrial transport via proton symport | H+ [cytosol] + 4-methyl-2-oxopentanoate [cytosol] ⇌ H+ [mitochondrion] + 4-methyl-2-oxopentanoate [mitochondrion] | several | - | - | -
4MPTNLtm: 4-methylpentanal transport (mitochondria) | 4-methylpentanal [cytosol] ⇌ 4-methylpentanal [mitochondrion] | several | - | - | -
5THFtm: 5-glutamyl-THF transport,m mitochondrial | pentaglutamyl folate (THF) [mitochondrion] → pentaglutamyl folate (THF) [cytosol] | several | - | - | -
6DHFtm: 6-glutamyl-DHF transport,m mitochondrial | hexaglutamyl folate (DHF) [mitochondrion] → hexaglutamyl folate (DHF) [cytosol] | several | - | - | -
6THFtm: 6-glutamyl-THF transport,m mitochondrial | hexaglutamyl folate (THF) [mitochondrion] → hexaglutamyl folate (THF) [cytosol] | several | - | - | -
7DHFtm: 7-glutamyl-DHF transport,m mitochondrial | heptaglutamyl folate (DHF) [mitochondrion] → heptaglutamyl folate (DHF) [cytosol] | several | - | - | -
7THFtm: 7-glutamyl-THF transport,m mitochondrial | heptaglutamyl folate (THF) [mitochondrion] → heptaglutamyl folate (THF) [cytosol] | several | - | - | -
AACTtm: Aminoacetone transport (mitochondrial) | ammonioacetone [mitochondrion] → ammonioacetone [cytosol] | several | - | - | -
ACALDtm: acetaldehyde mitochondrial diffusion | acetaldehyde [mitochondrion] ⇌ acetaldehyde [cytosol] | several | - | - | -
ALDSTRNtm: aldosterone intracellular transport | aldosterone [cytosol] ⇌ aldosterone [mitochondrion] | several | - | - | -
ASNtm: L-asparagine transport, mitochondrial | L-asparagine [cytosol] → L-asparagine [mitochondrion] | several | - | - | -
BALAtmr: Beta-alanine reversible mitochondrial transport (diffusion) | beta-alanine [cytosol] ⇌ beta-alanine [mitochondrion] | several | - | - | -
BHBtm: (R)-3-Hydroxybutanoate mitochondrial transport via H+ symport | H+ [cytosol] + (R)-3-hydroxybutyrate [cytosol] ⇌ H+ [mitochondrion] + (R)-3-hydroxybutyrate [mitochondrion] | several | - | - | -
CCA_D3tm: Calcitroic acid transport from mitochondria | Calcitroic acid (D3); 1alpha-hydroxy-23-carboxy-24,25,26,27-tetranorvitamin D3 [mitochondrion] → Calcitroic acid (D3); 1alpha-hydroxy-23-carboxy-24,25,26,27-tetranorvitamin D3 [cytosol] | several | - | - | -
CDPDAGtm: intracellular transport | CDP-diacylglycerol(2-) [cytosol] ⇌ CDP-diacylglycerol(2-) [mitochondrion] | several | - | - | -
CHLtm: choline transport via diffusion (cytosol to mitochondria) | Choline [cytosol] ⇌ Choline [mitochondrion] | several | - | - | -
CO2tm: CO2 transport (diffusion), mitochondrial | CO2 [cytosol] ⇌ CO2 [mitochondrion] | several | - | - | -
CRTSLtm: cortisol intracellular transport | cortisol [cytosol] ⇌ cortisol [mitochondrion] | several | - | - | -
CRTSTRNtm: corticosterone intracellular transport | corticosterone [cytosol] ⇌ corticosterone [mitochondrion] | several | - | - | -
CYANtm: Cyanide transport via diffusion (mitochondrial) | hydrogen cyanide [cytosol] ⇌ hydrogen cyanide [mitochondrion] | several | - | - | -
DATPtm: transport of dATP into mitochondria | dATP [cytosol] → dATP [mitochondrion] | several | - | - | -
DCTPtm: transport of dCTP into mitochondria | dCTP [cytosol] → dCTP [mitochondrion] | several | - | - | -
DECDPtm: lipid, flip-flop intracellular transport | all trans Decaprenyl diphosphate [cytosol] ⇌ all trans Decaprenyl diphosphate [mitochondrion] | several | - | - | -
DGSNtm: deoyguanosine transport in mitochondria | Deoxyguanosine [cytosol] ⇌ Deoxyguanosine [mitochondrion] | several | - | - | -
DGTPtm: transport of dGTP into mitochondria | dGTP [cytosol] → dGTP [mitochondrion] | several | - | - | -
DHAPtc: transport of DHAP into cytosol | Dihydroxyacetone phosphate [mitochondrion] → Dihydroxyacetone phosphate [cytosol] | several | - | - | -
DHFtm: dihydrofolate reversible mitochondrial transport | 7,8-Dihydrofolate [cytosol] ⇌ 7,8-Dihydrofolate [mitochondrion] | several | - | - | -
DMGtm: dimethylglycine transport via diffusion (cytosol to mitochondria) | N,N-dimethylglycine [cytosol] ⇌ N,N-dimethylglycine [mitochondrion] | several | - | - | -
DTTPtm: transport of dTTP into mitochondria | dTTP [cytosol] → dTTP [mitochondrion] | several | - | - | -
FADtm: Transport of fad into mitochondria | FAD [cytosol] ⇌ FAD [mitochondrion] | several | - | - | -
FALDtm: formaldehyde transport via diffusion (mitochondrial) | formaldehyde [mitochondrion] ⇌ formaldehyde [cytosol] | several | - | - | -
FE2tm: iron (II) transport | H+ [cytosol] + Fe2+ [cytosol] → H+ [mitochondrion] + Fe2+ [mitochondrion] | several | - | - | -
FORt2m: formate mitochondrial transport | Formate [mitochondrion] ⇌ Formate [cytosol] | several | - | - | -
GLNtm: L-glutamine transport via electroneutral transporter | L-glutamine [cytosol] → L-glutamine [mitochondrion] | several | - | - | -
GLU5SAtmc: glutamate semi-aldehyde transport, mitochondrial | L-Glutamate 5-semialdehyde [mitochondrion] ⇌ L-Glutamate 5-semialdehyde [cytosol] | several | - | - | -
GLXtm: glyoxylate transport, mitochondrial | Glyoxylate; oxoethanoate [cytosol] ⇌ Glyoxylate; oxoethanoate [mitochondrion] | several | - | - | -
GLYBtm: Glycine betaine transport via diffusion (mitochondria to cytosol) | glycine betaine [mitochondrion] ⇌ glycine betaine [cytosol] | several | - | - | -
GLYCtm: glycerol transport | Glycerol [cytosol] ⇌ Glycerol [mitochondrion] | several | - | - | -
GLYtm: glycine passive transport to mitochondria | Glycine [cytosol] ⇌ Glycine [mitochondrion] | several | - | - | -
H2O2tm: hydrogen peroxide mitochondrial transport | Hydrogen peroxide [cytosol] ⇌ Hydrogen peroxide [mitochondrion] | several | - | - | -
HMGCOAtm: Hydroxymethylglutaryl-CoA reversible mitochondrial transport | (3S)-3-hydroxy-3-methylglutaryl-CoA(5-) [cytosol] ⇌ (3S)-3-hydroxy-3-methylglutaryl-CoA(5-) [mitochondrion] | several | - | - | -
ILEt5m: Isoleucine mitochondrial transport | L-isoleucine [cytosol] ⇌ L-isoleucine [mitochondrion] | several | - | - | -
LEUt5m: leucine mitochondrial transport | L-leucine [cytosol] ⇌ L-leucine [mitochondrion] | several | - | - | -
NACASPtm: N-acetyl-L-aspartate transport (mitochondria to cytosol) | N-acetyl-L-aspartate(2-) [mitochondrion] → N-acetyl-L-aspartate(2-) [cytosol] | several | - | - | -
NADtm: transport of NAD into mitochondria | NAD(1-) [cytosol] ⇌ NAD(1-) [mitochondrion] | several | - | - | -
O2Stm: superoxide anion transport via diffusion (mitochondria) | superoxide [cytosol] ⇌ superoxide [mitochondrion] | several | - | - | -
O2tm: O2 transport (diffusion) | O2 [cytosol] ⇌ O2 [mitochondrion] | several | - | - | -
OCCOAtm: Octanoyl-CoA transport, diffusion | Octanoyl-CoA (n-C8:0CoA) [cytosol] → Octanoyl-CoA (n-C8:0CoA) [mitochondrion] | several | - | - | -
PHEMEtm: Heme transport to cytosol | Protoheme [mitochondrion] ⇌ Protoheme [cytosol] | several | - | - | -
PPAtm: Propionate transport, diffusion | propionate [cytosol] → propionate [mitochondrion] | several | - | - | -
PPItm: diphopshate transporter, mitochondrial | Diphosphate(3-) [cytosol] ⇌ Diphosphate(3-) [mitochondrion] | several | - | - | -
PRGNLONEtm: pregnenolone intracellular transport | pregnenolone [cytosol] ⇌ pregnenolone [mitochondrion] | several | - | - | -
PROtm: L-proline transport, mitochondrial | L-proline [cytosol] ⇌ L-proline [mitochondrion] | several | - | - | -
r0911: Facilitated diffusion | L-proline [cytosol] + L-glutamate(1-) [mitochondrion] ⇌ L-glutamate(1-) [cytosol] + L-proline [mitochondrion] | several | - | - | -
GLUt2m: L-glutamate reversible transport via proton symport, mitochondrial | H+ [cytosol] + L-glutamate(1-) [cytosol] ⇌ H+ [mitochondrion] + L-glutamate(1-) [mitochondrion] | several | - | (100756941) or (100752846) | -
ASPGLUm: aspartate-glutamate mitochondrial shuttle | H+ [cytosol] + L-glutamate(1-) [cytosol] + L-aspartate(1-) [mitochondrion] ⇌ H+ [mitochondrion] + L-glutamate(1-) [mitochondrion] + L-aspartate(1-) [cytosol] | several | - | (100768097) or (100766212) | -
3SALAASPm: cysteinesulfinate-aspartate mitochondrial shuttle | L-aspartate(1-) [cytosol] + 3-sulfinato-L-alaninate(2-) [mitochondrion] ⇌ L-aspartate(1-) [mitochondrion] + 3-sulfinato-L-alaninate(2-) [cytosol] | several | - | (100766212) or (100768097) | -
PYAM5Ptm: Pyridoxamine 5-phosphate transport via diffusion, mitochondrial | Pyridoxamine 5-phosphate [cytosol] ⇌ Pyridoxamine 5-phosphate [mitochondrion] | several | - | - | -
PYDX5Ptm: Pyridoxal 5-phosphate transport via diffusion, mitochondrial | Pyridoxal 5-phosphate [cytosol] ⇌ Pyridoxal 5-phosphate [mitochondrion] | several | - | - | -
q10h2tc: transport of ubiquinol into cytosol | Ubiquinol-10 [mitochondrion] ⇌ Ubiquinol-10 [cytosol] | several | - | - | -
q10tm: transport of ubiquinone into mitochondria | ubiquinone-10 [cytosol] ⇌ ubiquinone-10 [mitochondrion] | several | - | - | -
r0801: Mitochondrial Carrier (MC) TCDB:2.A.29.21.1 | GTP [cytosol] + GDP [mitochondrion] ⇌ GDP [cytosol] + GTP [mitochondrion] | several | - | - | -
r0838: Free diffusion | Ammonium [cytosol] ⇌ Ammonium [mitochondrion] | several | - | - | -
r0907: Active transport | 1,4-butanediammonium [mitochondrion] ⇌ 1,4-butanediammonium [cytosol] | several | - | - | -
r0921: Postulated transport reaction | Thymine [cytosol] → Thymine [mitochondrion] | several | - | - | -
r0926: Postulated transport reaction | 3-Phospho-D-glycerate [mitochondrion] → 3-Phospho-D-glycerate [cytosol] | several | - | - | -
r0941: Free diffusion | Bicarbonate [cytosol] ⇌ Bicarbonate [mitochondrion] | several | - | - | -
r0950: Facilitated diffusion | dGMP [mitochondrion] → dGMP [cytosol] | several | - | - | -
r0962: Facilitated diffusion | Folate [cytosol] → Folate [mitochondrion] | several | - | - | -
r0973: Facilitated diffusion | pantetheine [mitochondrion] ⇌ pantetheine [cytosol] | several | - | - | -
r0975: Facilitated diffusion | 5,6-dihydrothymine [mitochondrion] → 5,6-dihydrothymine [cytosol] | several | - | - | -
r1020: Postulated transport reaction | 5beta-cholestane-3alpha,7alpha,26-triol [mitochondrion] ⇌ 5beta-cholestane-3alpha,7alpha,26-triol [cytosol] | several | - | - | -
r1078: Vesicular transport | L-tyrosine [cytosol] → L-tyrosine [mitochondrion] | several | - | - | -
r1117: Facilitated diffusion | dTMP [cytosol] ⇌ dTMP [mitochondrion] | several | - | - | -
r1291: Postulated transport reaction | Propanoyl-CoA [cytosol] ⇌ Propanoyl-CoA [mitochondrion] | several | - | - | -
r1434: Transport reaction | L-alanine [cytosol] → L-alanine [mitochondrion] | several | - | - | -
r1435: Transport reaction | L-serine [cytosol] ⇌ L-serine [mitochondrion] | several | - | - | -
r1436: Transport reaction | L-methionine [cytosol] → L-methionine [mitochondrion] | several | - | - | -
r1437: Transport reaction | L-cysteine [cytosol] → L-cysteine [mitochondrion] | several | - | - | -
r1440: Transport reaction | L-threonine [cytosol] → L-threonine [mitochondrion] | several | - | - | -
r1441: Active transport | Reduced thioredoxin [cytosol] → Reduced thioredoxin [mitochondrion] | several | - | - | -
r1467: Postulated transport reaction | 9-octadecenoyl-CoA; cis-9-Octadecenoyl-CoA [cytosol] ⇌ 9-octadecenoyl-CoA; cis-9-Octadecenoyl-CoA [mitochondrion] | several | - | - | -
r2539: Postulated transport reaction | L-allysine [cytosol] + L-2-aminoadipate(1-) [mitochondrion] ⇌ L-2-aminoadipate(1-) [cytosol] + L-allysine [mitochondrion] | several | - | - | -
SARCStm: Sarcosine transport (mitochondrial) | Sarcosine [cytosol] ⇌ Sarcosine [mitochondrion] | several | - | - | -
TCYNTtm: Thiocyanate transport via diffusion (mitochondrial) | thiocyanate [mitochondrion] → thiocyanate [cytosol] | several | - | - | -
THFtm: 5,6,7,8-Tetrahydrofolate transport, diffusion, mitochondrial | 5,6,7,8-Tetrahydrofolate [cytosol] ⇌ 5,6,7,8-Tetrahydrofolate [mitochondrion] | several | - | - | -
THMMPtm: Thiamine monophosphate transport, mitochondrial | H2O [mitochondrion] + thiamine(1+) monophosphate(2-) [cytosol] ⇌ H2O [cytosol] + thiamine(1+) monophosphate(2-) [mitochondrion] | several | - | - | -
THMPPtm: Thiamine diphosphate transport in via anion antiport, mitochondria | 2 H2O [mitochondrion] + Thiamine diphosphate [cytosol] → 2 H2O [cytosol] + Thiamine diphosphate [mitochondrion] | several | - | - | -
THMt2m: Thiamine transport in via proton symport, mitochondrial | H+ [cytosol] + Thiamin [cytosol] → H+ [mitochondrion] + Thiamin [mitochondrion] | several | - | - | -
VALt5m: Valine reversible mitochondrial transport | L-valine [cytosol] ⇌ L-valine [mitochondrion] | several | - | - | -
VITD2tm: Vitamin D2 transport from mitochondria | vitamin D2; ergocalciferol [mitochondrion] ⇌ vitamin D2; ergocalciferol [cytosol] | several | - | - | -
VITD3tm: Vitamin D3 transport from mitochondria | Calciol; (+)-Vitamin D3 [mitochondrion] ⇌ Calciol; (+)-Vitamin D3 [cytosol] | several | - | - | -
XOL27OHtm: 27 hydroxy cholesterol transport | 26-hydroxycholesterol [endoplasmic reticulum] ⇌ 26-hydroxycholesterol [mitochondrion] | several | - | - | -
XOL7AH2tm: lipid, flip-flop intracellular transport | 5beta-cholestane-3alpha,7alpha-diol [cytosol] ⇌ 5beta-cholestane-3alpha,7alpha-diol [mitochondrion] | several | - | - | -
XOLTRIOLtm: lipid, flip-flop intracellular transport | 5beta-cholestane-3alpha,7alpha,12alpha-triol [cytosol] ⇌ 5beta-cholestane-3alpha,7alpha,12alpha-triol [mitochondrion] | several | - | - | -
BiGGEx08 | Nicotinamide [mitochondrion] ⇌ Nicotinamide [extracellular space] | several | - | - | -
DDRxns082 | Prostaglandin A2 [extracellular space] ⇌ Prostaglandin A2 [mitochondrion] | several | - | - | -
EDRxns037 | (5Z,9E,14Z)-(8xi,11R,12S)-11,12-epoxy-8-hydroxyicosa-5,9,14-trienoate [mitochondrion] ⇌ (5Z,9E,14Z)-(8xi,11R,12S)-11,12-epoxy-8-hydroxyicosa-5,9,14-trienoate [extracellular space] | several | - | - | -
SameRxns005 | Cholate [mitochondrion] ⇌ Cholate [cytosol] | several | - | - | -
SameRxns006 | choloyl-CoA(4-) [mitochondrion] ⇌ choloyl-CoA(4-) [cytosol] | several | - | - | -
SameRxns007 | chenodeoxycholoyl-CoA(4-) [mitochondrion] ⇌ chenodeoxycholoyl-CoA(4-) [cytosol] | several | - | - | -
SameRxns008 | chenodeoxycholate [mitochondrion] ⇌ chenodeoxycholate [cytosol] | several | - | - | -
SameRxns012 | (R)-Pantothenate [mitochondrion] ⇌ (R)-Pantothenate [extracellular space] | several | - | - | -
SameRxns016 | octadecenoate (n-C18:1); cis-9-Octadecenoate [mitochondrion] ⇌ octadecenoate (n-C18:1); cis-9-Octadecenoate [extracellular space] | several | - | - | -
SameRxns017 | Behenate, Docosanoate [mitochondrion] ⇌ Behenate, Docosanoate [extracellular space] | several | - | - | -
SameRxns019 | adenosylcobalamin [mitochondrion] ⇌ adenosylcobalamin [extracellular space] | several | - | - | -
SameRxns021 | clupanodonyl CoA; all-cis-7,10,13,16,19-docosapentaenoyl-CoA [mitochondrion] ⇌ clupanodonyl CoA; all-cis-7,10,13,16,19-docosapentaenoyl-CoA [cytosol] | several | - | - | -
SameRxns023 | Hexacosanoyl-CoA (n-C26:0CoA) [mitochondrion] ⇌ Hexacosanoyl-CoA (n-C26:0CoA) [cytosol] | several | - | - | -
SameRxns024 | Lignocerate; Tetracosanoic acid [mitochondrion] ⇌ Lignocerate; Tetracosanoic acid [cytosol] | several | - | - | -
SameRxns026 | nervonyl CoA; (Z)-Tetracos-15-enoyl CoA [mitochondrion] ⇌ nervonyl CoA; (Z)-Tetracos-15-enoyl CoA [cytosol] | several | - | - | -
SameRxns029 | tetracosapentaenoyl coenzyme A, n-3 [mitochondrion] ⇌ tetracosapentaenoyl coenzyme A, n-3 [cytosol] | several | - | - | -
SameRxns030 | tetracosatetraenoyl coenzyme A [mitochondrion] ⇌ tetracosatetraenoyl coenzyme A [cytosol] | several | - | - | -
SameRxns032 | octadecanoate (n-C18:0) [mitochondrion] ⇌ octadecanoate (n-C18:0) [extracellular space] | several | - | - | -
SameRxns033 | arachidate [mitochondrion] ⇌ arachidate [extracellular space] | several | - | - | -
SameRxns046 | 3-hydroxypyruvate [mitochondrion] ⇌ 3-hydroxypyruvate [cytosol] | several | - | - | -
SameRxns047 | (S)-3-sulfonatolactate(2-) [mitochondrion] ⇌ (S)-3-sulfonatolactate(2-) [cytosol] | several | - | - | -
SameRxns051 | hypothiocyanite [mitochondrion] ⇌ hypothiocyanite [extracellular space] | several | - | - | -
SameRxns088 | NMN(-) [mitochondrion] ⇌ NMN(-) [cytosol] | several | - | - | -
SameRxns090 | Nicotinate D-ribonucleotide [mitochondrion] ⇌ Nicotinate D-ribonucleotide [cytosol] | several | - | - | -
SameRxns091 | Deamino-NAD+ [mitochondrion] ⇌ Deamino-NAD+ [cytosol] | several | - | - | -
SameRxns092 | alpha-D-Ribose 5-phosphate [mitochondrion] ⇌ alpha-D-Ribose 5-phosphate [cytosol] | several | - | - | -
SameRxns094 | UTP [mitochondrion] ⇌ UTP [cytosol] | several | - | - | -
SameRxns100 | dIDP; 2-deoxyinosine-5-diphosphate(3-) [mitochondrion] ⇌ dIDP; 2-deoxyinosine-5-diphosphate(3-) [cytosol] | several | - | - | -
SameRxns101 | dITP(4-) [mitochondrion] ⇌ dITP(4-) [cytosol] | several | - | - | -
SameRxns102 | IDP(3-) [mitochondrion] ⇌ IDP(3-) [cytosol] | several | - | - | -
SameRxns103 | ITP(3-) [mitochondrion] ⇌ ITP(3-) [cytosol] | several | - | - | -
SameRxns104 | GMP(3-) [mitochondrion] ⇌ GMP(3-) [cytosol] | several | - | - | -
SameRxns105 | IMP [mitochondrion] ⇌ IMP [extracellular space] | several | - | - | -
SameRxns135 | Xanthurenic acid [mitochondrion] ⇌ Xanthurenic acid [cytosol] | several | - | - | -
ARGtm: arginine mitochondrial transport via ornithine carrier | H+ [mitochondrion] + L-argininium(1+) [cytosol] ⇌ H+ [cytosol] + L-argininium(1+) [mitochondrion] | several | - | (100773024) or (100758204) | -
r2399: Mitochondrial Carrier (MC) TCDB:2.A.29.19.1 | H+ [cytosol] + L-lysinium(1+) [cytosol] + L-argininium(1+) [mitochondrion] → H+ [mitochondrion] + L-argininium(1+) [cytosol] + L-lysinium(1+) [mitochondrion] | several | - | - | -
r2404: Mitochondrial Carrier (MC) TCDB:2.A.29.19.1 | H+ [cytosol] + L-argininium(1+) [cytosol] + Ornithine [mitochondrion] → H+ [mitochondrion] + Ornithine [cytosol] + L-argininium(1+) [mitochondrion] | several | - | (100773024) or (100758204) | -
r2400: Mitochondrial Carrier (MC) TCDB:2.A.29.19.1 | H+ [cytosol] + Ornithine [cytosol] + L-argininium(1+) [mitochondrion] → H+ [mitochondrion] + L-argininium(1+) [cytosol] + Ornithine [mitochondrion] | several | - | - | -
r2395: Mitochondrial Carrier (MC) TCDB:2.A.29.19.1 | H+ [cytosol] + L-argininium(1+) [cytosol] + L-lysinium(1+) [mitochondrion] → H+ [mitochondrion] + L-lysinium(1+) [cytosol] + L-argininium(1+) [mitochondrion] | several | - | - | -
r2401: Mitochondrial Carrier (MC) TCDB:2.A.29.19.1 | H+ [cytosol] + L-histidine [cytosol] + L-argininium(1+) [mitochondrion] → H+ [mitochondrion] + L-argininium(1+) [cytosol] + L-histidine [mitochondrion] | several | - | - | -
r2407: Mitochondrial Carrier (MC) TCDB:2.A.29.19.1 | H+ [cytosol] + L-argininium(1+) [cytosol] + L-histidine [mitochondrion] → H+ [mitochondrion] + L-histidine [cytosol] + L-argininium(1+) [mitochondrion] | several | - | - | -
r2402: Mitochondrial Carrier (MC) TCDB:2.A.29.19.1 | H+ [cytosol] + L-citrulline [cytosol] + L-argininium(1+) [mitochondrion] → H+ [mitochondrion] + L-argininium(1+) [cytosol] + L-citrulline [mitochondrion] | several | - | - | -
r2411: Mitochondrial Carrier (MC) TCDB:2.A.29.19.1 | H+ [cytosol] + L-argininium(1+) [cytosol] + L-citrulline [mitochondrion] → H+ [mitochondrion] + L-citrulline [cytosol] + L-argininium(1+) [mitochondrion] | several | - | - | -
CITRt2m: citrulline mitochondrial transport via proton antiport | H+ [cytosol] + L-citrulline [mitochondrion] ⇌ H+ [mitochondrion] + L-citrulline [cytosol] | several | - | (100773024) or (100758204) | -
CITRtm: citrulline mitochondrial transport via proton antiport | L-citrulline [mitochondrion] ⇌ L-citrulline [cytosol] | several | - | (100773024) or (100758204) | -
ORNt4m: ornithine mitochondrial transport exchange with citruline | H+ [cytosol] + L-citrulline [cytosol] + Ornithine [mitochondrion] ⇌ H+ [mitochondrion] + Ornithine [cytosol] + L-citrulline [mitochondrion] | several | - | (100773024) or (100758204) | -
r0947: Mitochondrial Carrier (MC) TCDB:2.A.29.19.1 | L-citrulline [cytosol] + Ornithine [mitochondrion] ⇌ Ornithine [cytosol] + L-citrulline [mitochondrion] | several | - | - | -
r2410: Mitochondrial Carrier (MC) TCDB:2.A.29.19.1 | H+ [cytosol] + L-lysinium(1+) [cytosol] + L-citrulline [mitochondrion] → H+ [mitochondrion] + L-citrulline [cytosol] + L-lysinium(1+) [mitochondrion] | several | - | - | -
r2398: Mitochondrial Carrier (MC) TCDB:2.A.29.19.1 | H+ [cytosol] + L-citrulline [cytosol] + L-lysinium(1+) [mitochondrion] → H+ [mitochondrion] + L-lysinium(1+) [cytosol] + L-citrulline [mitochondrion] | several | - | - | -
r2413: Mitochondrial Carrier (MC) TCDB:2.A.29.19.1 | H+ [cytosol] + L-histidine [cytosol] + L-citrulline [mitochondrion] → H+ [mitochondrion] + L-citrulline [cytosol] + L-histidine [mitochondrion] | several | - | - | -
r2409: Mitochondrial Carrier (MC) TCDB:2.A.29.19.1 | H+ [cytosol] + L-citrulline [cytosol] + L-histidine [mitochondrion] → H+ [mitochondrion] + L-histidine [cytosol] + L-citrulline [mitochondrion] | several | - | - | -
r1427: Mitochondrial Carrier (MC) TCDB:2.A.29.19.1 | H+ [cytosol] + L-histidine [cytosol] → H+ [mitochondrion] + L-histidine [mitochondrion] | several | - | - | -
r2408: Mitochondrial Carrier (MC) TCDB:2.A.29.19.1 | H+ [cytosol] + Ornithine [cytosol] + L-histidine [mitochondrion] → H+ [mitochondrion] + L-histidine [cytosol] + Ornithine [mitochondrion] | several | - | 100758204 | -
r2397: Mitochondrial Carrier (MC) TCDB:2.A.29.19.1 | H+ [cytosol] + L-histidine [cytosol] + L-lysinium(1+) [mitochondrion] → H+ [mitochondrion] + L-lysinium(1+) [cytosol] + L-histidine [mitochondrion] | several | - | - | -
r2406: Mitochondrial Carrier (MC) TCDB:2.A.29.19.1 | H+ [cytosol] + L-lysinium(1+) [cytosol] + L-histidine [mitochondrion] → H+ [mitochondrion] + L-histidine [cytosol] + L-lysinium(1+) [mitochondrion] | several | - | - | -
r2405: Mitochondrial Carrier (MC) TCDB:2.A.29.19.1 | H+ [cytosol] + L-histidine [cytosol] + Ornithine [mitochondrion] → H+ [mitochondrion] + Ornithine [cytosol] + L-histidine [mitochondrion] | several | - | - | -
r2416: Mitochondrial Carrier (MC) TCDB:2.A.29.19.1 | H+ [cytosol] + L-histidine [mitochondrion] → H+ [mitochondrion] + L-histidine [cytosol] | several | - | - | -
ORNt3m: ornithine mitochondrial transport via proton antiport | H+ [cytosol] + Ornithine [mitochondrion] ⇌ H+ [mitochondrion] + Ornithine [cytosol] | several | - | (100773024) or (100758204) | -
r2396: Mitochondrial Carrier (MC) TCDB:2.A.29.19.1 | H+ [cytosol] + Ornithine [cytosol] + L-lysinium(1+) [mitochondrion] → H+ [mitochondrion] + L-lysinium(1+) [cytosol] + Ornithine [mitochondrion] | several | - | - | -
LYStm: Lysine mitochondrial transport via ornithine carrier | H+ [mitochondrion] + L-lysinium(1+) [cytosol] ⇌ H+ [cytosol] + L-lysinium(1+) [mitochondrion] | several | - | (100773024) or (100758204) | -
r2403: Mitochondrial Carrier (MC) TCDB:2.A.29.19.1 | H+ [cytosol] + L-lysinium(1+) [cytosol] + Ornithine [mitochondrion] → H+ [mitochondrion] + Ornithine [cytosol] + L-lysinium(1+) [mitochondrion] | several | - | - | -
GLYC3Ptmc: glycerol-3-phopshate transport, cytoplasm | Glycerol 3-phosphate [mitochondrion] ⇌ Glycerol 3-phosphate [cytosol] | several | - | - | -
r2472: Major Facilitator(MFS) TCDB:2.A.1.4.7 | Glycerol 3-phosphate [cytosol] + phosphate [mitochondrion] → phosphate [cytosol] + Glycerol 3-phosphate [mitochondrion] | several | - | - | -
r1155: TCDB:2.A.1.13.5 TCDB:2.A.1.13.1 | H+ [cytosol] + 2-Oxobutanoate [cytosol] → H+ [mitochondrion] + 2-Oxobutanoate [mitochondrion] | several | - | - | -
r1454: TCDB:2.A.1.13.5 TCDB:2.A.1.13.1 | H+ [cytosol] + 2-Oxobutanoate [mitochondrion] → H+ [mitochondrion] + 2-Oxobutanoate [cytosol] | several | - | - | -
r1455: Transport reaction | H+ [cytosol] + L-phenylalanine [cytosol] → H+ [mitochondrion] + L-phenylalanine [mitochondrion] | several | - | - | -
r1456: Transport reaction | H+ [cytosol] + L-phenylalanine [mitochondrion] → H+ [mitochondrion] + L-phenylalanine [cytosol] | several | - | - | -